bin6.mdl (vicru93/Community-scale-metabolic-modelling-in-AD): Lipopolysaccharide biosynthesis
Organism: an organism or community that the file does not name
12 reactions and 3 genes.
The model file names no subsystems; reactions are grouped by the subsystem or pathway that their identifiers have in BiGG, VMH, KEGG or MetaCyc, so a group may be only a fragment of its pathway.

reaction | equation | compartment | EC | gene rule | PMID
(R)-3-Hydroxytetradecanoly-[acyl-carrier-protein]:UDP-N-acetyl-glucosamine 3-O-(3-hydroxytetradecanoyl)transferase | UDP-N-acetylglucosamine + H+ + HMA -> UDP-3-O-(beta-hydroxymyristoyl)-N-acetylglucosamine + ACP | cytosol | 2.3.1.129 | bin6.fa_assembly.RAST.CDS.2005_mRNA and bin6.fa_assembly.RAST.CDS.2005 | -
UDP-3-O-[(3R)-3-hydroxymyristoyl]-N-acetylglucosamine amidohydrolase | H2O + UDP-3-O-(beta-hydroxymyristoyl)-N-acetylglucosamine -> Acetate + UDP-3-O-(beta-hydroxymyristoyl)-D-glucosamine | cytosol | 3.5.1.108 | - | -
(3R)-3-hydroxymyristoyl-[acyl-carrier protein]:UDP-3-O-[(3R)-3-hydroxymyristoyl]-alpha-D-glucosamine N-acetyltransferase | UDP-3-O-(beta-hydroxymyristoyl)-D-glucosamine + HMA -> UDP-2,3-bis(3-hydroxytetradecanoyl)glucosamine + ACP | cytosol | 2.3.1.191 | - | -
UDP-2,3-bis(3-hydroxytetradecanoyl)glucosamine:2,3-bis-(3-hydroxytetradecanoyl)-alpha-D-glucosaminyl-1-phosphate 2,3-bis(3-hydroxytetradecanoyl)-glucosaminyltransferase | UDP-2,3-bis(3-hydroxytetradecanoyl)glucosamine + Lipid X -> UDP + Lipid A disaccharide | cytosol | 2.4.1.182 | - | -
ATP:2,3,2',3'-tetrakis(3-hydroxytetradecanoyl)-D-glucosaminyl-beta-D-1,6-glucosaminyl-alpha-phosphate 4-O'-phosphotransferase | Lipid A disaccharide + ATP -> Lipid IV(A) + ADP + H+ | cytosol | 2.7.1.130 | - | -
CMP-3-deoxy-D-manno-oct-2-ulosonate:lipid IVA 3-deoxy-D-manno-oct-2-ulosonate transferase | CMP-KDO + Lipid IV(A) -> CMP + H+ + KDO-lipid IV(A) | cytosol | 2.4.99.12 | - | -
CMP-3-deoxy-D-manno-oct-2-ulosonate:(KDO)-lipid IVA 3-deoxy-D-manno-oct-2-ulosonate transferase | KDO-lipid IV(A) + CMP-KDO -> CMP + H+ + kdo2-lipid iva | cytosol | 2.4.99.13 | - | -
Endotoxin Synthesis (lauroyl transferase) | kdo2-lipid iva + Dodecanoyl-ACP -> Lauroyl-KDO2-lipid IV(A) + ACP | cytosol | 2.3.1.-, 2.3.1.241 | - | -
UDP-2,3-bis[(3R)-3-hydroxymyristoyl]-alpha-D-glucosamine 2,3-bis[(3R)-3-hydroxymyristoyl]-beta-D-glucosaminyl 1-phosphate phosphohydrolase | H2O + UDP-2,3-bis(3-hydroxytetradecanoyl)glucosamine -> 2 H+ + UMP + Lipid X | cytosol | 3.6.1.54 | - | -
phosphoenolpyruvate:D-arabinose-5-phosphate C-(1-carboxyvinyl)transferase (phosphate-hydrolysing, 2-carboxy-2-oxoethyl-forming) | H2O + Phosphoenolpyruvate + D-Arabinose5-phosphate -> Phosphate + 3-Deoxy-D-manno-octulosonate8-phosphate | cytosol | 4.1.2.16, 2.5.1.55 | - | -
3-Deoxy-D-manno-octulosonate-8-phosphate 8-phosphohydrolase | H2O + 3-Deoxy-D-manno-octulosonate8-phosphate -> Phosphate + KDO | cytosol | 3.1.3.45 | bin6.fa_assembly.RAST.CDS.236 | -
CTP:3-deoxy-D-manno-octulosonate cytidylyltransferase | CTP + KDO -> CMP-KDO + PPi + H+ | cytosol | 2.7.7.38 | - | -

Genes: bin6.fa_assembly.RAST.CDS.236, bin6.fa_assembly.RAST.CDS.2005_mRNA, bin6.fa_assembly.RAST.CDS.2005